One subsystem of MAGs_co_5657 (ParkinsonLab/ChickenGIT_modeling), a genome-scale metabolic model of an organism or community that the file does not name: 3 reactions and 3 genes.

1. Succinate:CoA ligase (ADP-forming), EC 6.2.1.5
   ATP + CoA + Succinate <-> ADP + Phosphate + Succinyl-CoA  (cytosol)
   Genes: MAGs_co_5657_fna1_35991_37184 and MAGs_co_5657_fna1_37199_38014
   KEGG R00405; MetaNetX MNXR104635

2. Itaconate:CoA ligase (ADP-forming), EC 6.2.1.5
   ATP + H+ + CoA + Itaconate <-> ADP + Phosphate + Itaconyl-CoA  (cytosol)
   Genes: MAGs_co_5657_fna1_35991_37184 and MAGs_co_5657_fna1_37199_38014
   KEGG R02404; MetaNetX MNXR100884

3. pyruvate ferredoxin oxidoreductase, EC 1.2.7.1
   H+ + Acetyl-CoA + CO2 + 2 Reducedferredoxin <-> Pyruvate + CoA + 2 Oxidizedferredoxin  (cytosol)
   Genes: MAGs_co_5657_fna4_131342_134872

Subsystem: reductive TCA cycle II